Ruminococcus sp. 5_1_39BFAA (cgj-tang/MAMBO_MCMC_run): Reactions with no subsystem
Organism: Ruminococcus sp. 5
9 reactions and 9 genes.

1. O-Acetyl-L-homoserine acetate-lyase (AHSERL3), EC 2.5.1.49
   O-Acetyl-L-homoserine + Reduced thioredoxin + thiosulfate(2-) <-> acetate + H+ + L-homocysteine + Sulfite + Oxidized thioredoxin  (cytosol)
   Genes: 457412.4.peg.1685 [g61] or 457412.4.peg.2301 [g62] or 457412.4.peg.2989 [g63]

2. 4-carboxymuconolactone decarboxylase (CMLDC), EC 4.1.1.44
   2-Carboxy-2,5-dihydro-5-oxofuran-2-acetate + H+ -> 5-Oxo-4,5-dihydrofuran-2-acetate + CO2  (cytosol)
   Genes: 0000000.0.peg.475 [g206]

3. RE3351C
   5-Hydroxyisourate + H2O <-> (R)-Allantoin + CO2  (cytosol)

4. Stearoyl-glycerol-3-phosphate O-acyltransferase (SGAT)
   Glycerol 3-phosphate + Stearoyl-CoA (n-C18:0CoA) -> 1-octadecanoyl-sn-glycerol 3-phosphate + CoA  (cytosol)
   Genes: 0000000.0.peg.1143 [g328] and 0000000.0.peg.504 [g329]

5. ATP:(R)-glycerate 3-phosphotransferase Glycine, serine and threonine metabolism EC:2.7.1.31 (r0339)
   ATP + D-glycerate -> 3-Phospho-D-glycerate + ADP + H+  (cytosol)
   Genes: 0000000.0.peg.1589 [g823]

6. Isocitrate:NADP+ oxidoreductase (decarboxylating) Citrate cycle (TCA cycle) EC:1.1.1.42 (r0422)
   Isocitrate + NADP+ <-> oxalatosuccinate(3-) + H+ + NADPH  (cytosol)
   Genes: 0000000.0.peg.550 [g822]

7. Oxalosuccinate:NADP+ oxidoreductase (decarboxylating) Citrate cycle (TCA cycle) EC:1.1.1.42 (r0082)
   oxalatosuccinate(3-) + H+ -> 2-Oxoglutarate + CO2  (cytosol)
   Genes: 0000000.0.peg.550 [g822]

8. Formamidopyrimidine nucleoside triphosphate 7,8-8,9-dihydrolase Folate biosynthesis EC:3.5.4.16 (r0775)
   Formamidopyrimidine nucleoside triphosphate + H2O -> 2,5-Diaminopyrimidine nucleoside triphosphate + Formate + H+  (cytosol)
   Genes: 0000000.0.peg.1257 [g384]

9. biomass0 (biomass473)
   0.0078094 acyl carrier protein + 0.092476 Peptidoglycan polymer (n subunits) + 0.50006 L-alanine + 0.0078094 S-Adenosyl-L-methionine + 0.28827 L-argininium(1+) + 0.23468 L-asparagine + 0.23468 L-aspartate(1-) + 40.1701 ATP + 0.0078094 calcium(2+) + 0.0078094 Chloride + 0.0078094 CoA + 0.0078094 Co2+ + 0.12988 CTP + 0.0078094 Cu2+ + 0.08898 L-cysteine + 0.011747 dATP + 0.011747 dCTP + 0.011747 dGTP + DNA replication + 0.011747 dTTP + 0.0078094 FAD + 0.0078094 Fe2+ + 0.0078094 Fe3+ + 0.25601 L-glutamine + 0.25601 L-glutamate(1-) + 0.5958 Glycine + 0.2091 GTP + 34.7965 H2O + 0.092623 L-histidine + 0.28255 L-isoleucine + 0.0078094 potassium + 0.43866 L-leucine + 0.33355 L-lysinium(1+) + 0.14934 L-methionine + 0.0078094 magnesium + 0.0078094 Mn2+ + 0.0078094 NAD+ + 0.0078094 NADP+ + 0.18056 L-phenylalanine + 0.21543 L-proline + Protein biosynthesis + 0.0078094 Pyridoxal 5'-phosphate + 0.0078094 Riboflavin + RNA transcription + 0.2097 L-serine + 0.0078094 sulfate + 0.24665 L-threonine + 0.055157 L-tryptophan + 0.13425 L-tyrosine + 0.092476 Undecaprenyl diphosphate + 0.14027 UTP + 0.4116 L-valine + 0.0078094 Zinc -> 0.092476 Peptidoglycan polymer (n-1 subunits) + 40 ADP + 0.0078094 apoprotein + Produced biomass + 40 H+ + 39.9922 phosphate + 0.6024 Diphosphate  (cytosol)

Genes: 457412.4.peg.1685, 457412.4.peg.2301, 457412.4.peg.2989, 0000000.0.peg.475, 0000000.0.peg.1143, 0000000.0.peg.504, 0000000.0.peg.550, 0000000.0.peg.1589, 0000000.0.peg.1257